Fatty Acid Degradation in Clostridia bacterium UC5.1-2E3
Subsystem of 1697781.0 (lanl/friendlyNets), a genome-scale metabolic model of Clostridia bacterium UC5.1-2E3. It holds 11 reactions and 6 genes.
The model file names no subsystems; reactions are grouped by the subsystem or pathway that their identifiers have in BiGG, VMH, KEGG or MetaCyc, so a group may be only a fragment of its pathway.

1. Octanoyl-CoA:oxygen 2-oxidoreductase (rxn02679_c0), EC 1.3.3.6, 1.3.99.-, 1.3.99.13
   FAD + Octanoyl-CoA + H+ <-> FADH2 + (2E)-Octenoyl-CoA  (cytosol)
   Genes: MCX7920664.1

2. (S)-3-Hydroxybutanoyl-CoA:NAD+ oxidoreductase (rxn01451_c0), EC 1.1.1.211, 1.1.1.35
   NAD + (S)-3-Hydroxybutyryl-CoA <-> NADH + H+ + Acetoacetyl-CoA  (cytosol)
   Genes: MCX7922137.1 or MCX7920662.1 or MCX7920837.1 or MCX7920830.1

3. Acetyl-CoA:acetyl-CoA C-acetyltransferase (rxn00178_c0), EC 2.3.1.9
   2 Acetyl-CoA <-> CoA + Acetoacetyl-CoA  (cytosol)
   Genes: MCX7920624.1 or MCX7920624.1

4. Lauroyl-CoA:(acceptor) 2,3-oxidoreductase (rxn02720_c0), EC 1.3.3.6, 1.3.99.-, 1.3.99.13
   Lauroyl-CoA + FAD + H+ <-> (2E)-Dodecenoyl-CoA + FADH2  (cytosol)
   Genes: MCX7920664.1

5. Decanoyl-CoA:(acceptor) 2,3-oxidoreductase (rxn03253_c0), EC 1.3.3.6, 1.3.99.-, 1.3.99.13
   Decanoyl-CoA + FAD + H+ <-> FADH2 + (2E)-Decenoyl-CoA  (cytosol)
   Genes: MCX7920664.1

6. Glutaryl-CoA:(acceptor) 2,3-oxidoreductase (decarboxylating) (rxn01802_c0), EC 1.3.99.7
   Glutaryl-CoA + FAD + H+ -> Crotonyl-CoA + CO2 + FADH2  (cytosol)
   Genes: MCX7920664.1

7. Butanoyl-CoA:oxygen 2-oxidoreductase (rxn00872_c0), EC 1.3.3.6, 1.3.8.1, 1.3.99.-
   Crotonyl-CoA + FADH2 -> Butyryl-CoA + FAD + H+  (cytosol)
   Genes: MCX7920664.1

8. (S)-3-Hydroxybutanoyl-CoA hydro-lyase (rxn02167_c0), EC 4.2.1.-, 4.2.1.17, 4.2.1.55
   (S)-3-Hydroxybutyryl-CoA <-> H2O + Crotonyl-CoA  (cytosol)
   Genes: MCX7920837.1 or MCX7920830.1

9. Tetradecanoyl-CoA:(acceptor) 2,3-oxidoreductase (rxn02803_c0), EC 1.3.3.6, 1.3.99.-, 1.3.99.13
   FAD + H+ + Myristoyl-CoA <-> (2E)-Tetradecenoyl-CoA + FADH2  (cytosol)
   Genes: MCX7920664.1

10. Palmitoyl-CoA:oxygen 2-oxidoreductase (rxn00946_c0), EC 1.3.3.6, 1.3.8.9, 1.3.99.-
   FAD + H+ + Palmitoyl-CoA <-> FADH2 + (2E)-Hexadecenoyl-CoA  (cytosol)
   Genes: MCX7920664.1

11. Hexanoyl-CoA:(acceptor) 2,3-oxidoreductase (rxn03251_c0), EC 1.3.3.6, 1.3.8.1, 1.3.99.-
   FAD + H+ + Hexanoyl-CoA <-> (2E)-Hexenoyl-CoA + FADH2  (cytosol)
   Genes: MCX7920664.1